Lysine biosynthesis in an organism or community that the file does not name
Subsystem of SRR9222331.asm1 (Gibbons-Lab/2021_microbiome_course_data), a genome-scale metabolic model of an organism or community that the file does not name. It holds 4 reactions and 5 genes.
The model file names no subsystems; reactions are grouped by the subsystem or pathway that their identifiers have in BiGG, VMH, KEGG or MetaCyc, so a group may be only a fragment of its pathway.

1. Dihydrodipicolinate reductase (NADH) reversible, EC 1.3.1.26
   2,3-Dihydrodipicolinate + H+ + NADH → NAD+ + 2,3,4,5-Tetrahydrodipicolinate  (cytosol)
   Genes: k79_70_159

2. L-2,3,4,5-tetrahydrodipicolinate N2-acetyltransferase, EC 2.3.1.-, 2.3.1.89
   Acetyl-CoA + H2O + 2,3,4,5-Tetrahydrodipicolinate ⇌ CoA + N-Acetyl-L-2-amino-6-oxopimelate  (cytosol)
   Genes: k79_70_160

3. E N-acetyl-L,L-diaminopimelate aminotransferase, EC 2.6.1.-
   L-Glutamate + N-Acetyl-L-2-amino-6-oxopimelate ⇌ 2-Oxoglutarate + N6-Acetyl-LL-2,6-diaminoheptanedioate  (cytosol)
   Genes: k79_101_17

4. N-acetyl-L,L-diaminopimelate deacetylase, EC 3.5.1.47
   H2O + N6-Acetyl-LL-2,6-diaminoheptanedioate ⇌ LL-2,6-Diaminoheptanedioate + Acetate  (cytosol)
   Genes: k79_45_3 or k79_62_105

Genes: k79_101_17, k79_45_3, k79_62_105, k79_70_159, k79_70_160